Skeletal Muscle ['T1(81436)'] (ACabbia/tissueModels-distance): Steroid Metabolism
Organism: an organism or community that the file does not name
11 reactions and 13 genes.
The model file names no subsystems; reactions are grouped by the subsystem or pathway that their identifiers have in BiGG, VMH, KEGG or MetaCyc, so a group may be only a fragment of its pathway.

1. 11-beta-hydroxysteroid dehydrogenase type 1 (HSD11B1r), EC 1.1.1.146
   cortisone + proton + NADPH(4-) <-> cortisol + NADP(3-)  (endoplasmic reticulum)
   Genes: HGNC:5208

2. 11-beta-hydroxysteroid dehydrogenase type 2 (HSD11B2r), EC 1.1.1.146
   cortisone + proton + NADH(2-) <-> cortisol + NAD(1-)  (endoplasmic reticulum)
   Genes: HGNC:5209

3. 3 alpha-hydroxysteroid dehydrogenase (type 3) (HSD3A2r), EC 1.1.1.50
   5alpha-androstane-3,17-dione + proton + NADPH(4-) <-> androsterone + NADP(3-)  (endoplasmic reticulum)
   Genes: HGNC:387

4. 17-beta-hydroxysteroid dehydrogenase (type 7) (HSD17B9r)
   androsterone + proton + NADPH(4-) + 1.5 dioxygen -> 16alpha-hydroxydehydroepiandrosterone + 2 water + NADP(3-)  (endoplasmic reticulum)
   Genes: HGNC:5215

5. 3 beta-hydroxysteroid dehydrogenase type 1 (HSD3B3r)
   16alpha-hydroxydehydroepiandrosterone + proton + NADPH(4-) -> 5alpha-androstane-3,17-dione + water + NADP(3-)  (endoplasmic reticulum)
   Genes: HGNC:5218

6. UDP-glucuronosyltransferase 1-10 precursor, microsomal (UGT1A3r), EC 2.4.1.17
   androsterone + UDP-alpha-D-glucuronate(3-) -> androsterone 3-glucosiduronic acid + UDP(3-)  (endoplasmic reticulum)
   Genes: HGNC:12531 or HGNC:12540 or HGNC:12547 or HGNC:12554 or HGNC:13479

7. testicular 17-beta-hydroxysteroid dehydrogenase (HSD17B1), EC 1.1.1.51, 1.1.1.62
   Estrone cytosol + proton + NADPH(4-) <-> 17beta-estradiol + NADP(3-)  (cytoplasm)
   Genes: HGNC:3554 or HGNC:5210

8. testicular 17-beta-hydroxysteroid dehydrogenase (HSD17B7r), EC 1.1.1.51, 1.1.1.62
   Estrone cytosol + proton + NADPH(4-) -> 17beta-estradiol + NADP(3-)  (endoplasmic reticulum)
   Genes: HGNC:5215

9. 17-beta-hydroxysteroid dehydrogenase (HSD17B8r), EC 1.1.1.51, 1.1.1.62
   Estrone cytosol + proton + NADH(2-) -> 17beta-estradiol + NAD(1-)  (endoplasmic reticulum)
   Genes: HGNC:5211

10. UDP-glucuronosyltransferase 1-10 precursor, microsomal (UGT1A4r), EC 2.4.1.17
   testosterone + UDP-alpha-D-glucuronate(3-) -> testosterone 17-glucosiduronic acid + UDP(3-)  (endoplasmic reticulum)
   Genes: HGNC:12531 or HGNC:12540 or HGNC:13479

11. UDP-glucuronosyltransferase 1-10 precursor, microsomal (UGT1A9r)
   17beta-hydroxy-5alpha-androstan-3-one + UDP-alpha-D-glucuronate(3-) -> 5alpha-Dihydrotestosterone glucuronide + UDP(3-)  (endoplasmic reticulum)
   Genes: HGNC:13479

Genes: HGNC:5208, HGNC:5209, HGNC:3554, HGNC:5210, HGNC:5215, HGNC:5211, HGNC:387, HGNC:5218, HGNC:12531, HGNC:12540, HGNC:12547, HGNC:12554, HGNC:13479